One subsystem of AGORA2 Escherichia coli p0305293 4, a genome-scale metabolic model of Escherichia coli p0305293 4, version 2.01: 190 reactions and 28 genes (part 1 of 2).

1. 14-methyl-hexa-decanoyl-ACP[acyl-carrier-protein] transferase, EC 2.3.1.180
   14-methyl-hexa-decanoyl-ACP + CoA <=> acyl carrier protein + fa12coa,Anteiso-C17:0 CoA Anteisoheptadecanoyl-CoA  (cytosol)
   Genes: ECP03052934_RS07975

2. 2-methylbutanoyl-CoA[acyl-carrier-protein] transferase, EC 2.3.1.180
   2-methylbutanoyl-CoA(4-) + acyl carrier protein <=> 2-methylbutanoyl-ACP,2-methylbutyryl-ACP + CoA  (cytosol)
   Genes: ECP03052934_RS07975

3. 12-methyl-tetra-decanoyl-ACP[acyl-carrier-protein] transferase, EC 2.3.1.180
   12-methyl-tetra-decanoyl-ACP + CoA <=> acyl carrier protein + fa4coa,Anteiso-C15:0 CoA Anteisopentadecanoyl-CoA  (cytosol)
   Genes: ECP03052934_RS07975

4. 2-methylpropionyl-CoA[acyl-carrier-protein] transferase, EC 2.3.1.180
   acyl carrier protein + isobutyryl-CoA(4-) <=> 2-methylpropionyl-ACP,isobutyryl-ACP + CoA  (cytosol)
   Genes: ECP03052934_RS07975

5. 14-methyl-pentadecanoyl-ACP[acyl-carrier-protein] transferase, EC 2.3.1.180
   14-methyl-pentadecanoyl-ACP + CoA <=> acyl carrier protein + fa6coa,Iso-C16:0 CoA Isohexadecanoyl-CoA  (cytosol)
   Genes: ECP03052934_RS07975

6. 15-methyl-hexa-decanoyl-ACP[acyl-carrier-protein] transferase, EC 2.3.1.180
   15-methyl-hexa-decanoyl-ACP + CoA <=> acyl carrier protein + fa11coa, Iso-C17:0 CoA Isoheptadecanoyl-CoA  (cytosol)
   Genes: ECP03052934_RS07975

7. 13-methyl-tetra-decanoyl-ACP[acyl-carrier-protein] transferase, EC 2.3.1.180
   13-methyl-tetra-decanoyl-ACP + CoA <=> acyl carrier protein + fa3coa,Iso-C15:0 CoA Isopentadecanoyl-CoA  (cytosol)
   Genes: ECP03052934_RS07975

8. 12-methyl-tridecanoyl-ACP[acyl-carrier-protein] transferase, EC 2.3.1.180
   12-methyl-tridecanoyl-ACP + CoA <=> acyl carrier protein + fa1coa,Iso-C14:0 CoA Isotetradecanoyl-CoA  (cytosol)
   Genes: ECP03052934_RS07975

9. 3-methylbutanoyl-CoA[acyl-carrier-protein] transferase, EC 2.3.1.180
   acyl carrier protein + Isovaleryl-CoA <=> 3-methylbutanoyl-ACP,isovaleryl-ACP + CoA  (cytosol)
   Genes: ECP03052934_RS07975

10. hexadecanoyl-ACP[acyl-carrier-protein] transferase, EC 2.3.1.180
   CoA + Palmitoyl-ACP (n-C16:0ACP) <=> acyl carrier protein + Palmitoyl-CoA (n-C16:0CoA)  (cytosol)
   Genes: ECP03052934_RS07975

11. stearyl-ACP[acyl-carrier-protein] transferase, EC 2.3.1.180
   CoA + Octadecanoyl-ACP (n-C18:0ACP) <=> acyl carrier protein + Stearoyl-CoA (n-C18:0CoA)  (cytosol)
   Genes: ECP03052934_RS07975

12. tetradecanoyl-ACP[acyl-carrier-protein] transferase, EC 2.3.1.180
   CoA + Myristoyl-ACP (n-C14:0ACP) <=> acyl carrier protein + Tetradecanoyl-CoA (n-C14:0CoA)  (cytosol)
   Genes: ECP03052934_RS07975

13. myristoyl-1-acylglycerol-3-phosphate O-acyltransferase, EC 2.3.1.51
   1-tetradecanoyl-sn-glycerol 3-phosphate + Tetradecanoyl-CoA (n-C14:0CoA) => CoA + 1,2-ditetradecanoyl-sn-glycerol 3-phosphate  (cytosol)
   Genes: ECP03052934_RS18750

14. CDP-diacylglycerol synthetase (n-C14:0), EC 2.7.7.41
   CTP + H+ + 1,2-ditetradecanoyl-sn-glycerol 3-phosphate => CDP-1,2-ditetradecanoylglycerol + Diphosphate  (cytosol)
   Genes: ECP03052934_RS09660 or ECP03052934_RS02985

15. CDP-Diacylglycerol pyrophostatase (n-C14:0), EC 3.6.1.26
   CDP-1,2-ditetradecanoylglycerol + H2O => CMP + 2 H+ + 1,2-ditetradecanoyl-sn-glycerol 3-phosphate  (cytosol)
   Genes: ECP03052934_RS23300

16. Phosphatidylglycerol synthase (n-C14:0), EC 2.7.8.5
   CDP-1,2-ditetradecanoylglycerol + Glycerol 3-phosphate => CMP + H+ + Phosphatidylglycerophosphate (ditetradecanoyl, n-C14:0)  (cytosol)
   Genes: ECP03052934_RS12155 or ECP03052934_RS09655

17. phosphatidylglycerol phosphate phosphatase (n-C14:0), EC 3.1.3.27
   H2O + Phosphatidylglycerophosphate (ditetradecanoyl, n-C14:0) => Phosphatidylglycerol (ditetradecanoyl, n-C14:0) + phosphate  (cytosol)
   Genes: ECP03052934_RS04150 or ECP03052934_RS09140

18. myristoyl-cardiolipin synthase, EC 2.7.8.-
   2 Phosphatidylglycerol (ditetradecanoyl, n-C14:0) <=> cardiolipin (tetratetradecanoyl, n-C14:0) + Glycerol  (cytosol)
   Genes: ECP03052934_RS08690 or ECP03052934_RS06355

19. palmitoyl-cardiolipin synthase, EC 2.7.8.-
   2 Phosphatidylglycerol (dihexadecanoyl, n-C16:0) <=> cardiolipin (tetrahexadecanoyl, n-C16:0) + Glycerol  (cytosol)
   Genes: ECP03052934_RS08690 or ECP03052934_RS06355

20. stearoyl-cardiolipin synthase, EC 2.7.8.-
   2 Phosphatidylglycerol (dioctadecanoyl, n-C18:0) <=> cardiolipin (tetraoctadecanoyl, n-C18:0) + Glycerol  (cytosol)
   Genes: ECP03052934_RS06355 or ECP03052934_RS08690

21. anteisopentadecanoyl-cardiolipin synthase, EC 2.7.8.-
   2 Phosphatidylglycerol (12-methyl-tetradecanoyl, anteiso-C15) <=> cardiolipin (12-methyl-tetradecanoyl, anteiso-C15) + Glycerol  (cytosol)
   Genes: ECP03052934_RS08690 or ECP03052934_RS06355

22. anteisoheptadecanoyl-cardiolipin synthase, EC 2.7.8.-
   2 Phosphatidylglycerol (14-methyl-hexadecanoyl, anteiso-C17) <=> cardiolipin (14-methyl-hexadecanoyl, anteiso-C17) + Glycerol  (cytosol)
   Genes: ECP03052934_RS08690 or ECP03052934_RS06355

23. isotetradecanoyl-cardiolipin synthase, EC 2.7.8.-
   2 Phosphatidylglycerol (12-methyltridecanoyl, iso-C14) <=> cardiolipin (12-methyl-tridecanoyl, iso-C14) + Glycerol  (cytosol)
   Genes: ECP03052934_RS06355 or ECP03052934_RS08690

24. isopentadecanoyl-cardiolipin synthase, EC 2.7.8.-
   2 Phosphatidylglycerol (13-methyltetradecanoyl, iso-C15) <=> cardiolipin (13-methyl-tetradecanoyl, iso-C15) + Glycerol  (cytosol)
   Genes: ECP03052934_RS08690 or ECP03052934_RS06355

25. isohexadecanoyl-cardiolipin synthase, EC 2.7.8.-
   2 Phosphatidylglycerol (14-methylpentadecanoyl, iso-C16) <=> cardiolipin (14-methyl-pentadecanoyl, iso-C16) + Glycerol  (cytosol)
   Genes: ECP03052934_RS06355 or ECP03052934_RS08690

26. isoheptadecanoyl-cardiolipin synthase, EC 2.7.8.-
   2 Phosphatidylglycerol (15-methyl-hexadecanoyl, iso-C17) <=> cardiolipin (15-methyl-hexadecanoyl, iso-C17) + Glycerol  (cytosol)
   Genes: ECP03052934_RS06355 or ECP03052934_RS08690

27. Glycerol dehydrogenase, EC 1.1.1.6
   Glycerol + NAD+ => glycerone + H+ + NADH  (cytosol)
   Genes: ECP03052934_RS05015 or ECP03052934_RS23495

28. Glycerol Kinase, EC 2.7.1.30
   ATP + Glycerol => ADP + Glycerol 3-phosphate + H+  (cytosol)
   Genes: ECP03052934_RS23340

29. glycerol-3-phosphate acyltransferase (C12:0), EC 2.3.1.15
   Dodecanoyl-ACP (n-C12:0ACP) + Glycerol 3-phosphate => 1-acyl-sn-glycerol 3-phosphate(2-) + acyl carrier protein  (cytosol)
   Genes: ECP03052934_RS24000 or (ECP03052934_RS18955 and ECP03052934_RS07965)

30. 1-tetradecanoyl-sn-glycerol 3-phosphate O-acyltransferase (n-C12:0), EC 2.3.1.51
   1-acyl-sn-glycerol 3-phosphate(2-) + Dodecanoyl-ACP (n-C12:0ACP) => acyl carrier protein + 1,2-didodecanoyl-sn-glycerol 3-phosphate  (cytosol)
   Genes: ECP03052934_RS18750

31. CDP-diacylglycerol synthetase (n-C12:0), EC 2.7.7.41
   CTP + H+ + 1,2-didodecanoyl-sn-glycerol 3-phosphate => CDP-1,2-didodecanoylglycerol + Diphosphate  (cytosol)
   Genes: ECP03052934_RS02985 or ECP03052934_RS09660

32. CDP-Diacylglycerol pyrophostatase (n-C12:0), EC 3.6.1.26
   CDP-1,2-didodecanoylglycerol + H2O => CMP + 2 H+ + 1,2-didodecanoyl-sn-glycerol 3-phosphate  (cytosol)
   Genes: ECP03052934_RS23300

33. Phosphatidylglycerol synthase (n-C12:0), EC 2.7.8.5
   CDP-1,2-didodecanoylglycerol + Glycerol 3-phosphate => CMP + H+ + Phosphatidylglycerophosphate (didodecanoyl, n-C12:0)  (cytosol)
   Genes: ECP03052934_RS12155 or ECP03052934_RS09655

34. phosphatidylglycerol phosphate phosphatase (n-C14:0), EC 3.1.3.27
   H2O + Phosphatidylglycerophosphate (didodecanoyl, n-C12:0) => Phosphatidylglycerol (didodecanoyl, n-C12:0) + phosphate  (cytosol)
   Genes: ECP03052934_RS04150 or ECP03052934_RS09140

35. Phosphatidylserine syntase (n-C12:0), EC 2.7.8.8
   CDP-1,2-didodecanoylglycerol + L-serine => CMP + H+ + phosphatidylserine (didodecanoyl, n-C12:0)  (cytosol)
   Genes: ECP03052934_RS16020

36. Phosphatidylserine decarboxylase (n-C12:0), EC 4.1.1.65
   H+ + phosphatidylserine (didodecanoyl, n-C12:0) => CO2 + phosphatidylethanolamine (didodecanoyl, n-C12:0)  (cytosol)
   Genes: ECP03052934_RS24605

37. Lysophospholipase L1 (2-acylglycerophosphotidate, n-C12:0), EC 3.1.1.5
   1-acyl-sn-glycerol 3-phosphate(2-) + H2O => laurate + Glycerol 3-phosphate + H+  (cytosol)
   Genes: ECP03052934_RS22775

38. glycerol-3-phosphate acyltransferase (C14:0), EC 2.3.1.15
   Glycerol 3-phosphate + Myristoyl-ACP (n-C14:0ACP) => 1-tetradecanoyl-sn-glycerol 3-phosphate + acyl carrier protein  (cytosol)
   Genes: ECP03052934_RS24000 or (ECP03052934_RS18955 and ECP03052934_RS07965)

39. 1-tetradecanoyl-sn-glycerol 3-phosphate O-acyltransferase (n-C14:0), EC 2.3.1.51
   1-tetradecanoyl-sn-glycerol 3-phosphate + Myristoyl-ACP (n-C14:0ACP) => acyl carrier protein + 1,2-ditetradecanoyl-sn-glycerol 3-phosphate  (cytosol)
   Genes: ECP03052934_RS18750

40. Lysophospholipase L1 (2-acylglycerophosphotidate, n-C14:0), EC 3.1.1.5
   1-tetradecanoyl-sn-glycerol 3-phosphate + H2O => Glycerol 3-phosphate + H+ + tetradecanoate (n-C14:0)  (cytosol)
   Genes: ECP03052934_RS22775

41. glycerol-3-phosphate acyltransferase (C14:1), EC 2.3.1.15
   Glycerol 3-phosphate + cis-tetradec-7-enoyl-[acyl-carrier protein] (n-C14:1) => 1-tetradec-7-enoyl-sn-glycerol 3-phosphate + acyl carrier protein  (cytosol)
   Genes: ECP03052934_RS24000 or (ECP03052934_RS18955 and ECP03052934_RS07965)

42. 1-tetradec-7-enoyl-sn-glycerol 3-phosphate O-acyltransferase (n-C14:1), EC 2.3.1.51
   1-tetradec-7-enoyl-sn-glycerol 3-phosphate + cis-tetradec-7-enoyl-[acyl-carrier protein] (n-C14:1) => acyl carrier protein + 1,2-ditetradec-7-enoyl-sn-glycerol 3-phosphate  (cytosol)
   Genes: ECP03052934_RS18750

43. CDP-diacylglycerol synthetase (n-C14:1), EC 2.7.7.41
   CTP + H+ + 1,2-ditetradec-7-enoyl-sn-glycerol 3-phosphate => CDP-1,2-ditetradec-7-enoylglycerol + Diphosphate  (cytosol)
   Genes: ECP03052934_RS02985 or ECP03052934_RS09660

44. CDP-Diacylglycerol pyrophostatase (n-C14:1), EC 3.6.1.26
   CDP-1,2-ditetradec-7-enoylglycerol + H2O => CMP + 2 H+ + 1,2-ditetradec-7-enoyl-sn-glycerol 3-phosphate  (cytosol)
   Genes: ECP03052934_RS23300

45. Phosphatidylglycerol synthase (n-C14:1), EC 2.7.8.5
   CDP-1,2-ditetradec-7-enoylglycerol + Glycerol 3-phosphate => CMP + H+ + Phosphatidylglycerophosphate (ditetradec-7-enoyl, n-C14:1)  (cytosol)
   Genes: ECP03052934_RS12155 or ECP03052934_RS09655

46. phosphatidylglycerol phosphate phosphatase (n-C14:1), EC 3.1.3.27
   H2O + Phosphatidylglycerophosphate (ditetradec-7-enoyl, n-C14:1) => Phosphatidylglycerol (ditetradec-7-enoyl, n-C14:1) + phosphate  (cytosol)
   Genes: ECP03052934_RS04150 or ECP03052934_RS09140

47. Phosphatidylserine syntase (n-C14:1), EC 2.7.8.8
   CDP-1,2-ditetradec-7-enoylglycerol + L-serine => CMP + H+ + phosphatidylserine (ditetradec-7-enoyl, n-C14:1)  (cytosol)
   Genes: ECP03052934_RS16020

48. Phosphatidylserine decarboxylase (n-C14:1), EC 4.1.1.65
   H+ + phosphatidylserine (ditetradec-7-enoyl, n-C14:1) => CO2 + phosphatidylethanolamine (ditetradec-7-enoyl, n-C14:1)  (cytosol)
   Genes: ECP03052934_RS24605

49. Lysophospholipase L1 (2-acylglycerophosphotidate, n-C14:1), EC 3.1.1.5
   1-tetradec-7-enoyl-sn-glycerol 3-phosphate + H2O => Glycerol 3-phosphate + H+ + tetradecenoate (n-C14:1)  (cytosol)
   Genes: ECP03052934_RS22775

50. glycerol-3-phosphate acyltransferase (C16:0), EC 2.3.1.15
   Glycerol 3-phosphate + Palmitoyl-ACP (n-C16:0ACP) => 1-hexadecanoyl-sn-glycerol 3-phosphate + acyl carrier protein  (cytosol)
   Genes: ECP03052934_RS24000 or (ECP03052934_RS18955 and ECP03052934_RS07965)

51. palmitoyl-1-acylglycerol-3-phosphate O-acyltransferase, EC 2.3.1.51
   1-hexadecanoyl-sn-glycerol 3-phosphate + Palmitoyl-CoA (n-C16:0CoA) => CoA + 1,2-dihexadecanoyl-sn-glycerol 3-phosphate  (cytosol)
   Genes: ECP03052934_RS18750

52. CDP-diacylglycerol synthetase (n-C16:0), EC 2.7.7.41
   CTP + H+ + 1,2-dihexadecanoyl-sn-glycerol 3-phosphate => CDP-1,2-dihexadecanoylglycerol + Diphosphate  (cytosol)
   Genes: ECP03052934_RS02985 or ECP03052934_RS09660

53. CDP-Diacylglycerol pyrophostatase (n-C16:0), EC 3.6.1.26
   CDP-1,2-dihexadecanoylglycerol + H2O => CMP + 2 H+ + 1,2-dihexadecanoyl-sn-glycerol 3-phosphate  (cytosol)
   Genes: ECP03052934_RS23300

54. Phosphatidylglycerol synthase (n-C16:0), EC 2.7.8.5
   CDP-1,2-dihexadecanoylglycerol + Glycerol 3-phosphate => CMP + H+ + Phosphatidylglycerophosphate (dihexadecanoyl, n-C16:0)  (cytosol)
   Genes: ECP03052934_RS09655 or ECP03052934_RS12155

55. phosphatidylglycerol phosphate phosphatase (n-C16:0), EC 3.1.3.27
   H2O + Phosphatidylglycerophosphate (dihexadecanoyl, n-C16:0) => Phosphatidylglycerol (dihexadecanoyl, n-C16:0) + phosphate  (cytosol)
   Genes: ECP03052934_RS04150 or ECP03052934_RS09140

56. Phosphatidylserine syntase (n-C16:0), EC 2.7.8.8
   CDP-1,2-dihexadecanoylglycerol + L-serine => CMP + H+ + phosphatidylserine (dihexadecanoyl, n-C16:0)  (cytosol)
   Genes: ECP03052934_RS16020

57. Phosphatidylserine decarboxylase (n-C16:0), EC 4.1.1.65
   H+ + phosphatidylserine (dihexadecanoyl, n-C16:0) => CO2 + phosphatidylethanolamine (dihexadecanoyl, n-C16:0)  (cytosol)
   Genes: ECP03052934_RS24605

58. 1-hexadecanoyl-sn-glycerol 3-phosphate O-acyltransferase (n-C16:0), EC 2.3.1.51
   1-hexadecanoyl-sn-glycerol 3-phosphate + Palmitoyl-ACP (n-C16:0ACP) => acyl carrier protein + 1,2-dihexadecanoyl-sn-glycerol 3-phosphate  (cytosol)
   Genes: ECP03052934_RS18750

59. Lysophospholipase L1 (2-acylglycerophosphotidate, n-C16:0), EC 3.1.1.5
   1-hexadecanoyl-sn-glycerol 3-phosphate + H2O => Glycerol 3-phosphate + H+ + Hexadecanoate (n-C16:0)  (cytosol)
   Genes: ECP03052934_RS22775

60. glycerol-3-phosphate acyltransferase (C16:1), EC 2.3.1.15
   Glycerol 3-phosphate + cis-hexadec-9-enoyl-[acyl-carrier protein] (n-C16:1) => 1-hexadec-9-enoyl-sn-glycerol 3-phosphate + acyl carrier protein  (cytosol)
   Genes: ECP03052934_RS24000 or (ECP03052934_RS07965 and ECP03052934_RS18955)

61. 1-hexadec-7-enoyl-sn-glycerol 3-phosphate O-acyltransferase (n-C16:1), EC 2.3.1.51
   1-hexadec-9-enoyl-sn-glycerol 3-phosphate + cis-hexadec-9-enoyl-[acyl-carrier protein] (n-C16:1) => acyl carrier protein + 1,2-dihexadec-9-enoyl-sn-glycerol 3-phosphate  (cytosol)
   Genes: ECP03052934_RS18750

62. CDP-diacylglycerol synthetase (n-C16:1), EC 2.7.7.41
   CTP + H+ + 1,2-dihexadec-9-enoyl-sn-glycerol 3-phosphate => CDP-1,2-dihexadec-9-enoylglycerol + Diphosphate  (cytosol)
   Genes: ECP03052934_RS09660 or ECP03052934_RS02985

63. CDP-Diacylglycerol pyrophostatase (n-C16:1), EC 3.6.1.26
   CDP-1,2-dihexadec-9-enoylglycerol + H2O => CMP + 2 H+ + 1,2-dihexadec-9-enoyl-sn-glycerol 3-phosphate  (cytosol)
   Genes: ECP03052934_RS23300

64. Phosphatidylglycerol synthase (n-C16:1), EC 2.7.8.5
   CDP-1,2-dihexadec-9-enoylglycerol + Glycerol 3-phosphate => CMP + H+ + Phosphatidylglycerophosphate (dihexadec-9-enoyl, n-C16:1)  (cytosol)
   Genes: ECP03052934_RS12155 or ECP03052934_RS09655

65. phosphatidylglycerol phosphate phosphatase (n-C16:1), EC 3.1.3.27
   H2O + Phosphatidylglycerophosphate (dihexadec-9-enoyl, n-C16:1) => Phosphatidylglycerol (dihexadec-9-enoyl, n-C16:1) + phosphate  (cytosol)
   Genes: ECP03052934_RS04150 or ECP03052934_RS09140

66. Phosphatidylserine syntase (n-C16:1), EC 2.7.8.8
   CDP-1,2-dihexadec-9-enoylglycerol + L-serine => CMP + H+ + phosphatidylserine (dihexadec-9-enoyl, n-C16:1)  (cytosol)
   Genes: ECP03052934_RS16020

67. Phosphatidylserine decarboxylase (n-C16:1), EC 4.1.1.65
   H+ + phosphatidylserine (dihexadec-9-enoyl, n-C16:1) => CO2 + phosphatidylethanolamine (dihexadec-9enoyl, n-C16:1)  (cytosol)
   Genes: ECP03052934_RS24605

68. Lysophospholipase L1 (2-acylglycerophosphotidate, n-C16:1), EC 3.1.1.5
   1-hexadec-9-enoyl-sn-glycerol 3-phosphate + H2O => Glycerol 3-phosphate + H+ + Hexadecenoate (n-C16:1)  (cytosol)
   Genes: ECP03052934_RS22775

69. glycerol-3-phosphate acyltransferase (C18:0), EC 2.3.1.15
   Glycerol 3-phosphate + Octadecanoyl-ACP (n-C18:0ACP) => 1-octadecanoyl-sn-glycerol 3-phosphate + acyl carrier protein  (cytosol)
   Genes: ECP03052934_RS24000 or (ECP03052934_RS07965 and ECP03052934_RS18955)

70. stearoyl-1-acylglycerol-3-phosphate O-acyltransferase, EC 2.3.1.51
   1-octadecanoyl-sn-glycerol 3-phosphate + Stearoyl-CoA (n-C18:0CoA) => CoA + 1,2-dioctadecanoyl-sn-glycerol 3-phosphate  (cytosol)
   Genes: ECP03052934_RS18750

71. CDP-diacylglycerol synthetase (n-C18:0), EC 2.7.7.41
   CTP + H+ + 1,2-dioctadecanoyl-sn-glycerol 3-phosphate => CDP-1,2-dioctadecanoylglycerol + Diphosphate  (cytosol)
   Genes: ECP03052934_RS02985 or ECP03052934_RS09660

72. CDP-Diacylglycerol pyrophostatase (n-C18:0), EC 3.6.1.26
   CDP-1,2-dioctadecanoylglycerol + H2O => CMP + 2 H+ + 1,2-dioctadecanoyl-sn-glycerol 3-phosphate  (cytosol)
   Genes: ECP03052934_RS23300

73. Phosphatidylglycerol synthase (n-C18:0), EC 2.7.8.5
   CDP-1,2-dioctadecanoylglycerol + Glycerol 3-phosphate => CMP + H+ + Phosphatidylglycerophosphate (dioctadecanoyl, n-C18:0)  (cytosol)
   Genes: ECP03052934_RS12155 or ECP03052934_RS09655

74. phosphatidylglycerol phosphate phosphatase (n-C18:0), EC 3.1.3.27
   H2O + Phosphatidylglycerophosphate (dioctadecanoyl, n-C18:0) => Phosphatidylglycerol (dioctadecanoyl, n-C18:0) + phosphate  (cytosol)
   Genes: ECP03052934_RS04150 or ECP03052934_RS09140

75. Phosphatidylserine syntase (n-C18:0), EC 2.7.8.8
   CDP-1,2-dioctadecanoylglycerol + L-serine => CMP + H+ + phosphatidylserine (dioctadecanoyl, n-C18:0)  (cytosol)
   Genes: ECP03052934_RS16020

76. Phosphatidylserine decarboxylase (n-C18:0), EC 4.1.1.65
   H+ + phosphatidylserine (dioctadecanoyl, n-C18:0) => CO2 + phosphatidylethanolamine (dioctadecanoyl, n-C18:0)  (cytosol)
   Genes: ECP03052934_RS24605

77. 1-octadecanoyl-sn-glycerol 3-phosphate O-acyltransferase (n-C18:0), EC 2.3.1.51
   1-octadecanoyl-sn-glycerol 3-phosphate + Octadecanoyl-ACP (n-C18:0ACP) => acyl carrier protein + 1,2-dioctadecanoyl-sn-glycerol 3-phosphate  (cytosol)
   Genes: ECP03052934_RS18750

78. Lysophospholipase L1 (2-acylglycerophosphotidate, n-C18:0), EC 3.1.1.5
   1-octadecanoyl-sn-glycerol 3-phosphate + H2O => Glycerol 3-phosphate + H+ + octadecanoate (n-C18:0)  (cytosol)
   Genes: ECP03052934_RS22775

79. glycerol-3-phosphate acyltransferase (C18:1), EC 2.3.1.15
   Glycerol 3-phosphate + cis-octadec-11-enoyl-[acyl-carrier protein] (n-C18:1) => 1-octadec-11-enoyl-sn-glycerol 3-phosphate + acyl carrier protein  (cytosol)
   Genes: ECP03052934_RS24000 or (ECP03052934_RS07965 and ECP03052934_RS18955)

80. 1-octadec-7-enoyl-sn-glycerol 3-phosphate O-acyltransferase (n-C18:1), EC 2.3.1.51
   1-octadec-11-enoyl-sn-glycerol 3-phosphate + cis-octadec-11-enoyl-[acyl-carrier protein] (n-C18:1) => acyl carrier protein + 1,2-dioctadec-11-enoyl-sn-glycerol 3-phosphate  (cytosol)
   Genes: ECP03052934_RS18750

81. CDP-diacylglycerol synthetase (n-C18:1), EC 2.7.7.41
   CTP + H+ + 1,2-dioctadec-11-enoyl-sn-glycerol 3-phosphate => CDP-1,2-dioctadec-11-enoylglycerol + Diphosphate  (cytosol)
   Genes: ECP03052934_RS02985 or ECP03052934_RS09660

82. CDP-Diacylglycerol pyrophostatase (n-C18:1), EC 3.6.1.26
   CDP-1,2-dioctadec-11-enoylglycerol + H2O => CMP + 2 H+ + 1,2-dioctadec-11-enoyl-sn-glycerol 3-phosphate  (cytosol)
   Genes: ECP03052934_RS23300

83. Phosphatidylglycerol synthase (n-C18:1), EC 2.7.8.5
   CDP-1,2-dioctadec-11-enoylglycerol + Glycerol 3-phosphate => CMP + H+ + Phosphatidylglycerophosphate (dioctadec-11-enoyl, n-C18:1)  (cytosol)
   Genes: ECP03052934_RS12155 or ECP03052934_RS09655

84. phosphatidylglycerol phosphate phosphatase (n-C18:1), EC 3.1.3.27
   H2O + Phosphatidylglycerophosphate (dioctadec-11-enoyl, n-C18:1) => Phosphatidylglycerol (dioctadec-11-enoyl, n-C18:1) + phosphate  (cytosol)
   Genes: ECP03052934_RS04150 or ECP03052934_RS09140

85. Phosphatidylserine syntase (n-C18:1), EC 2.7.8.8
   CDP-1,2-dioctadec-11-enoylglycerol + L-serine => CMP + H+ + phosphatidylserine (dioctadec-11-enoyl, n-C18:1)  (cytosol)
   Genes: ECP03052934_RS16020

86. Phosphatidylserine decarboxylase (n-C18:1), EC 4.1.1.65
   H+ + phosphatidylserine (dioctadec-11-enoyl, n-C18:1) => CO2 + phosphatidylethanolamine (dioctadec-11-enoyl, n-C18:1)  (cytosol)
   Genes: ECP03052934_RS24605

87. Lysophospholipase L1 (2-acylglycerophosphotidate, n-C18:1), EC 3.1.1.5
   1-octadec-11-enoyl-sn-glycerol 3-phosphate + H2O => Glycerol 3-phosphate + H+ + octadecenoate (n-C18:1)  (cytosol)
   Genes: ECP03052934_RS22775

88. anteisopentadecanoyl-glycerol-3-phosphate O-acyltransferase, EC 2.3.1.15
   fa4coa,Anteiso-C15:0 CoA Anteisopentadecanoyl-CoA + Glycerol 3-phosphate + H+ => 1-anteisopentadecanoyl-sn-glycerol 3-phosphate (12-methyl-tetradecanoyl, anteiso-C15) + CoA  (cytosol)
   Genes: ECP03052934_RS24000 or (ECP03052934_RS18955 and ECP03052934_RS07965)

89. anteisopentadecanoyl-1-acylglycerol-3-phosphate O-acyltransferase, EC 2.3.1.51
   1-anteisopentadecanoyl-sn-glycerol 3-phosphate (12-methyl-tetradecanoyl, anteiso-C15) + fa4coa,Anteiso-C15:0 CoA Anteisopentadecanoyl-CoA => CoA + H+ + 1,2-dianteisopentadecanoyl-sn-glycerol 3-phosphate (12-methyl-tetradecanoyl, anteiso-C15)  (cytosol)
   Genes: ECP03052934_RS18750

90. anteisopentadecanoyl-phosphatidate cytidylyltransferase, EC 2.7.7.41
   CTP + H+ + 1,2-dianteisopentadecanoyl-sn-glycerol 3-phosphate (12-methyl-tetradecanoyl, anteiso-C15) => CDP-1,2-dianteisopentadecanoylglycerol (12-methyl-tetradecanoyl, anteiso-C15) + Diphosphate  (cytosol)
   Genes: ECP03052934_RS02985 or ECP03052934_RS09660

91. anteisopentadecanoyl-CDPdiacylglycerolsn-glycerol-3-phosphate 3-phosphatidyltransferase, EC 2.7.8.5
   CDP-1,2-dianteisopentadecanoylglycerol (12-methyl-tetradecanoyl, anteiso-C15) + Glycerol 3-phosphate => CMP + H+ + Phosphatidylglycerophosphate (12-methyl-tetradecanoyl, anteiso-C15)  (cytosol)
   Genes: ECP03052934_RS12155 or ECP03052934_RS09655

92. anteisopentadecanoyl-Phosphatidylglycerophosphate phosphohydrolase, EC 3.1.3.27
   H2O + Phosphatidylglycerophosphate (12-methyl-tetradecanoyl, anteiso-C15) => Phosphatidylglycerol (12-methyl-tetradecanoyl, anteiso-C15) + phosphate  (cytosol)
   Genes: ECP03052934_RS04150 or ECP03052934_RS09140

93. anteisopentadecanoyl-CDPdiacylglycerol-serine O-phosphatidyltransferase, EC 2.7.8.8
   CDP-1,2-dianteisopentadecanoylglycerol (12-methyl-tetradecanoyl, anteiso-C15) + L-serine => CMP + H+ + Phosphatidylserine (12-methyl-tetradecanoyl, anteiso-C15)  (cytosol)
   Genes: ECP03052934_RS16020

94. anteisopentadecanoyl-phosphatidylserine decarboxylase, EC 4.1.1.65
   H+ + Phosphatidylserine (12-methyl-tetradecanoyl, anteiso-C15) => CO2 + Phosphatidylethanolamine (12-methyl-tetradecanoyl, anteiso-C15)  (cytosol)
   Genes: ECP03052934_RS24605

95. anteisoheptadecanoyl-glycerol-3-phosphate O-acyltransferase, EC 2.3.1.15
   fa12coa,Anteiso-C17:0 CoA Anteisoheptadecanoyl-CoA + Glycerol 3-phosphate => 1-anteisoheptadecanoyl-sn-glycerol 3-phosphate (14-methyl-hexadecanoyl, anteiso-C17) + CoA  (cytosol)
   Genes: ECP03052934_RS24000 or (ECP03052934_RS07965 and ECP03052934_RS18955)

96. anteisoheptadecanoyl-1-acylglycerol-3-phosphate O-acyltransferase, EC 2.3.1.51
   1-anteisoheptadecanoyl-sn-glycerol 3-phosphate (14-methyl-hexadecanoyl, anteiso-C17) + fa12coa,Anteiso-C17:0 CoA Anteisoheptadecanoyl-CoA => CoA + 1,2-dianteisoheptadecanoyl-sn-glycerol 3-phosphate (14-methyl-hexadecanoyl, anteiso-C17)  (cytosol)
   Genes: ECP03052934_RS18750

97. anteisoheptadecanoyl-phosphatidate cytidylyltransferase, EC 2.7.7.41
   CTP + H+ + 1,2-dianteisoheptadecanoyl-sn-glycerol 3-phosphate (14-methyl-hexadecanoyl, anteiso-C17) => CDP-1,2-dianteisoheptadecanoylglycerol (14-methyl-hexadecanoyl, anteiso-C17) + Diphosphate  (cytosol)
   Genes: ECP03052934_RS09660 or ECP03052934_RS02985

Subsystem: Glycerophospholipid metabolism